# Metabolic pathways - Brucella suis bv. 2 PT09143 (part 5 of 8)
KEGG pathway bsup01100
Organism: Brucella suis bv. 2 PT09143 (Prokaryotes > Bacteria > Alphaproteobacteria > Brucella)
Derived from the reference map by orthology, which does not show that the pathway is active here.

Pyridoxal phosphate biosynthesis, erythrose-4P => pyridoxal-P (module M00124, partly present)
5) 2-Amino-3-oxo-4-phosphonooxybutyrate <=> 3-Amino-2-oxopropyl phosphate. 2-Amino-3-oxo-4-phosphonooxybutyrate <=> 3-Amino-2-oxopropyl phosphate + CO2 (R07406, EC 1.1.1.262). Catalysed by 4-hydroxythreonine-4-phosphate dehydrogenase: pdxA.
6) 3-Amino-2-oxopropyl phosphate <=> Pyridoxine phosphate. 3-Amino-2-oxopropyl phosphate + 1-Deoxy-D-xylulose 5-phosphate <=> Pyridoxine phosphate + Orthophosphate + 2 H2O (R05838, EC 2.6.99.2). Catalysed by pyridoxine 5-phosphate synthase: pdxJ (BSPT1_I1415).
7) Pyridoxine phosphate <=> Pyridoxal phosphate. Pyridoxine phosphate + Oxygen <=> Hydrogen peroxide + Pyridoxal phosphate (R00278, EC 1.4.3.5). Catalysed by pyridoxamine 5'-phosphate oxidase: BSPT1_I1299.

Betaine degradation, bacteria, betaine => pyruvate (module M00975, partly present)
1) Betaine <=> N,N-Dimethylglycine. Betaine + NADH + H+ + Oxygen <=> N,N-Dimethylglycine + NAD+ + Formaldehyde + H2O (R13016, EC 1.14.13.251). Catalysed by glycine betaine monooxygenase A: BSPT1_I1494; glycine betaine monooxygenase B: BSPT1_I1495.
2) N,N-Dimethylglycine <=> Sarcosine. Reaction R01564 or R01565 or R13028. No gene is listed for this step.
3) Sarcosine <=> Glycine. Sarcosine + H2O + Oxygen <=> Glycine + Formaldehyde + Hydrogen peroxide (R00610, EC 1.5.3.1). Catalysed by sarcosine oxidase, subunit alpha: BSPT1_I0228, soxA (BSPT1_I0229); sarcosine oxidase, subunit beta: BSPT1_I0226; sarcosine oxidase, subunit delta: BSPT1_I0227. Alternatively: Sarcosine + Tetrahydrofolate + Oxygen <=> Glycine + 5,10-Methylenetetrahydrofolate + Hydrogen peroxide (R12967, EC 1.5.3.24). Catalysed by sarcosine oxidase, subunit alpha: BSPT1_I0228, soxA; sarcosine oxidase, subunit beta: BSPT1_I0226; sarcosine oxidase, subunit delta: BSPT1_I0227.
4) Glycine <=> L-Serine. 5,10-Methylenetetrahydrofolate + Glycine + H2O <=> Tetrahydrofolate + L-Serine (R00945, EC 2.1.2.1). Catalysed by glycine hydroxymethyltransferase: glyA (BSPT1_I0955).
5) L-Serine <=> Pyruvate. L-Serine <=> Pyruvate + Ammonia (R00220, EC 4.3.1.17, 4.3.1.19). Catalysed by L-serine dehydratase: BSPT1_I0534; threonine dehydratase: BSPT1_I0661.

Pantothenate biosynthesis, valine/L-aspartate => pantothenate (module M00119, partly present)
1) L-Valine <=> 3-Methyl-2-oxobutanoic acid. Reaction R01214 (BSPT1_II0606), as in step 5 of module M00019.
2) 3-Methyl-2-oxobutanoic acid <=> 2-Dehydropantoate. 5,10-Methylenetetrahydrofolate + 3-Methyl-2-oxobutanoic acid + H2O <=> Tetrahydrofolate + 2-Dehydropantoate (R01226, EC 2.1.2.11). Catalysed by 3-methyl-2-oxobutanoate hydroxymethyltransferase: panB (BSPT1_I0354).
3) 2-Dehydropantoate <=> (R)-Pantoate. Reaction R02472. No gene is listed for this step.
4) New starting compound: L-Aspartate <=> beta-Alanine. L-Aspartate <=> beta-Alanine + CO2 (R00489, EC 4.1.1.15). Catalysed by glutamate decarboxylase: BSPT1_II0297.
5) (R)-Pantoate + beta-Alanine <=> Pantothenate. ATP + (R)-Pantoate + beta-Alanine <=> AMP + Diphosphate + Pantothenate (R02473, EC 6.3.2.1). Catalysed by pantoate--beta-alanine ligase: BSPT1_I0353.

Galactonate degradation, De Ley-Doudoroff pathway, galactonate => glycerate-3P (module M00552, partly present)
1) D-Galactonate <=> 2-Dehydro-3-deoxy-D-galactonate. Reaction R03033. No gene is listed for this step.
2) 2-Dehydro-3-deoxy-D-galactonate <=> 2-Dehydro-3-deoxy-6-phospho-D-galactonate. ATP + 2-Dehydro-3-deoxy-D-galactonate <=> ADP + 2-Dehydro-3-deoxy-6-phospho-D-galactonate (R03387, EC 2.7.1.58). Catalysed by 2-dehydro-3-deoxygalactonokinase: BSPT1_II0885.
3) 2-Dehydro-3-deoxy-6-phospho-D-galactonate <=> D-Glyceraldehyde 3-phosphate. 2-Dehydro-3-deoxy-6-phospho-D-galactonate <=> Pyruvate + D-Glyceraldehyde 3-phosphate (R01064, EC 4.1.2.21). Catalysed by 2-dehydro-3-deoxyphosphogalactonate aldolase: BSPT1_II0884.
4) D-Glyceraldehyde 3-phosphate <=> 3-Phospho-D-glyceroyl phosphate. Reaction R01061 (gap), as in step 5 of module M00003.
5) 3-Phospho-D-glyceroyl phosphate <=> 3-Phospho-D-glycerate. Reaction R01512 (BSPT1_II1164), as in step 4 of module M00003.

Phenylalanine biosynthesis, chorismate => phenylpyruvate => phenylalanine (module M00024, partly present)
1) Chorismate <=> Prephenate (R01715, EC 5.4.99.5). Catalysed by chorismate mutase: BSPT1_II1257.
2) Prephenate <=> Phenylpyruvate. Prephenate <=> Phenylpyruvate + H2O + CO2 (R01373, EC 4.2.1.51). Catalysed by prephenate dehydratase: BSPT1_I0032.
3) Phenylpyruvate <=> L-Phenylalanine. L-Phenylalanine + 2-Oxoglutarate <=> Phenylpyruvate + L-Glutamate (R00694, EC 2.6.1.1, 2.6.1.9). Catalysed by aspartate aminotransferase: BSPT1_I1528; histidinol-phosphate aminotransferase: hisC.

GABA biosynthesis, prokaryotes, putrescine => GABA (module M00136, partly present)
1) Putrescine <=> gamma-L-Glutamylputrescine. Reaction R07414. No gene is listed for this step.
2) gamma-L-Glutamylputrescine <=> gamma-Glutamyl-gamma-aminobutyraldehyde. gamma-L-Glutamylputrescine + H2O + Oxygen <=> gamma-Glutamyl-gamma-aminobutyraldehyde + Ammonia + Hydrogen peroxide (R07415, EC 1.4.3.-). Catalysed by gamma-glutamylputrescine oxidase: BSPT1_II0706.
3) gamma-Glutamyl-gamma-aminobutyraldehyde <=> 4-(L-gamma-Glutamylamino)butanoate. gamma-Glutamyl-gamma-aminobutyraldehyde + NAD+ + H2O <=> 4-(L-gamma-Glutamylamino)butanoate + NADH + H+ (R07417, EC 1.2.1.99). Catalysed by 4-(gamma-glutamylamino)butanal dehydrogenase: BSPT1_II1359. Alternatively: gamma-Glutamyl-gamma-aminobutyraldehyde + NADP+ + H2O <=> 4-(L-gamma-Glutamylamino)butanoate + NADPH + H+ (R07418, EC 1.2.1.99). Catalysed by 4-(gamma-glutamylamino)butanal dehydrogenase: BSPT1_II1359.
4) 4-(L-gamma-Glutamylamino)butanoate <=> 4-Aminobutanoate. Reaction R07419. No gene is listed for this step.

CMP-KDO biosynthesis, ribulose-5P => CMP-KDO (module M00063, partly present)
1) D-Ribulose 5-phosphate <=> D-Arabinose 5-phosphate. D-Arabinose 5-phosphate <=> D-Ribulose 5-phosphate (R01530, EC 5.3.1.13). Catalysed by arabinose-5-phosphate isomerase: BSPT1_II0041.
2) D-Arabinose 5-phosphate <=> 3-Deoxy-D-manno-octulosonate 8-phosphate. 3-Deoxy-D-manno-octulosonate 8-phosphate + Orthophosphate <=> Phosphoenolpyruvate + D-Arabinose 5-phosphate + H2O (R03254, EC 2.5.1.55). Catalysed by 2-dehydro-3-deoxyphosphooctonate aldolase (KDO 8-P synthase): BSPT1_I0575.
3) 3-Deoxy-D-manno-octulosonate 8-phosphate <=> 3-Deoxy-D-manno-octulosonate. Reaction R03350. No gene is listed for this step.
4) 3-Deoxy-D-manno-octulosonate <=> CMP-3-deoxy-D-manno-octulosonate. CTP + 3-Deoxy-D-manno-octulosonate <=> Diphosphate + CMP-3-deoxy-D-manno-octulosonate (R03351, EC 2.7.7.38). Catalysed by 3-deoxy-manno-octulosonate cytidylyltransferase (CMP-KDO synthetase): kdsB (BSPT1_I0033).

C1-unit interconversion, prokaryotes (module M00140, partly present)
1) Tetrahydrofolate <=> 5,10-Methylenetetrahydrofolate. Reaction R00945 (glyA), as in step 4 of module M00975.
2) 5,10-Methylenetetrahydrofolate <=> 5,10-Methenyltetrahydrofolate. 5,10-Methylenetetrahydrofolate + NADP+ <=> 5,10-Methenyltetrahydrofolate + NADPH (R01220, EC 1.5.1.5). Catalysed by methylenetetrahydrofolate dehydrogenase (NADP+) / methenyltetrahydrofolate cyclohydrolase: BSPT1_II0719.
3) 5,10-Methenyltetrahydrofolate <=> 10-Formyltetrahydrofolate. 5,10-Methenyltetrahydrofolate + H2O <=> 10-Formyltetrahydrofolate + H+ (R01655, EC 3.5.4.9). Catalysed by methylenetetrahydrofolate dehydrogenase (NADP+) / methenyltetrahydrofolate cyclohydrolase: BSPT1_II0719.
4) 10-Formyltetrahydrofolate <=> Tetrahydrofolate. Reaction R00943. No gene is listed for this step.

Isoleucine biosynthesis, pyruvate => 2-oxobutanoate (module M00535, partly present)
1) Pyruvate <=> (R)-2-Methylmalate. Reaction R07399. No gene is listed for this step.
2) (R)-2-Methylmalate <=> 2-Methylmaleate. (R)-2-Methylmalate <=> 2-Methylmaleate + H2O (R03896, EC 4.2.1.35). Catalysed by 3-isopropylmalate/(R)-2-methylmalate dehydratase large subunit: BSPT1_I1723; 3-isopropylmalate/(R)-2-methylmalate dehydratase small subunit: BSPT1_II0823.
3) 2-Methylmaleate <=> D-erythro-3-Methylmalate. 2-Methylmaleate + H2O <=> D-erythro-3-Methylmalate (R03898, EC 4.2.1.35). Catalysed by 3-isopropylmalate/(R)-2-methylmalate dehydratase large subunit: BSPT1_I1723; 3-isopropylmalate/(R)-2-methylmalate dehydratase small subunit: BSPT1_II0823.
4) D-erythro-3-Methylmalate <=> 2-Oxobutanoate. 2-Oxobutanoate + CO2 + NADH + H+ <=> D-erythro-3-Methylmalate + NAD+ (R00994, EC 1.1.1.85). Catalysed by 3-isopropylmalate dehydrogenase: leuB.

Hydroxyproline degradation, trans-4-hydroxy-L-proline => 2-oxoglutarate (module M00948, partly present)
1) Hydroxyproline <=> cis-4-Hydroxy-D-proline (R03296, EC 5.1.1.8). Catalysed by 4-hydroxyproline epimerase: BSPT1_II1224.
2) cis-4-Hydroxy-D-proline <=> 1-Pyrroline-4-hydroxy-2-carboxylate. Reaction R11428. No gene is listed for this step.
3) 1-Pyrroline-4-hydroxy-2-carboxylate <=> 2,5-Dioxopentanoate. 1-Pyrroline-4-hydroxy-2-carboxylate + H2O <=> 2,5-Dioxopentanoate + Ammonia (R02280, EC 3.5.4.22). Catalysed by 1-pyrroline-4-hydroxy-2-carboxylate deaminase: BSPT1_II0204.
4) 2,5-Dioxopentanoate <=> 2-Oxoglutarate. 2,5-Dioxopentanoate + NADP+ + H2O <=> 2-Oxoglutarate + NADPH + H+ (R00264, EC 1.2.1.3). Catalysed by aldehyde dehydrogenase (NAD+): BSPT1_II0610, BSPT1_II0967.

Thiamine salvage pathway, HMP/HET => TMP (module M00899, partly present)
1) 5-(2-Hydroxyethyl)-4-methylthiazole <=> 4-Methyl-5-(2-phosphooxyethyl)thiazole. Reaction R04448. No gene is listed for this step.
2) New starting compound: 4-Amino-5-hydroxymethyl-2-methylpyrimidine <=> 4-Amino-2-methyl-5-(phosphooxymethyl)pyrimidine. ATP + 4-Amino-5-hydroxymethyl-2-methylpyrimidine <=> ADP + 4-Amino-2-methyl-5-(phosphooxymethyl)pyrimidine (R03471, EC 2.7.1.49). Catalysed by hydroxymethylpyrimidine/phosphomethylpyrimidine kinase: thiD (BSPT1_I0215).
3) 4-Amino-2-methyl-5-(phosphooxymethyl)pyrimidine <=> 4-Amino-5-hydroxymethyl-2-methylpyrimidine diphosphate. ATP + 4-Amino-2-methyl-5-(phosphooxymethyl)pyrimidine <=> ADP + 4-Amino-5-hydroxymethyl-2-methylpyrimidine diphosphate (R04509, EC 2.7.4.7). Catalysed by hydroxymethylpyrimidine/phosphomethylpyrimidine kinase: thiD.
4) 4-Amino-5-hydroxymethyl-2-methylpyrimidine diphosphate + 4-Methyl-5-(2-phosphooxyethyl)thiazole <=> Thiamin monophosphate. 4-Amino-5-hydroxymethyl-2-methylpyrimidine diphosphate + 4-Methyl-5-(2-phosphooxyethyl)thiazole <=> Diphosphate + Thiamin monophosphate (R03223, EC 2.5.1.3). Catalysed by thiamine-phosphate pyrophosphorylase: BSPT1_I0211, BSPT1_II1143.

UDP-MurNAc biosynthesis, anhMurNAc => UDP-MurNAc (module M00996, partly present)
1) 1,6-Anhydro-N-acetyl-beta-muramate <=> N-Acetylmuramic acid 6-phosphate. ATP + 1,6-Anhydro-N-acetyl-beta-muramate + H2O <=> ADP + N-Acetylmuramic acid 6-phosphate (R12755, EC 2.7.1.170). Catalysed by anhydro-N-acetylmuramic acid kinase: anmK (BSPT1_I0788).
2) N-Acetylmuramic acid 6-phosphate <=> N-Acetylmuramate. Reaction R11785. No gene is listed for this step.
3) N-Acetylmuramate <=> N-Acetylmuramic acid alpha-1-phosphate. N-Acetylmuramate + ATP <=> N-Acetylmuramic acid alpha-1-phosphate + ADP (R11024, EC 2.7.1.221). Catalysed by N-acetylmuramate 1-kinase: BSPT1_I1915.
4) N-Acetylmuramic acid alpha-1-phosphate <=> UDP-N-acetylmuramate. N-Acetylmuramic acid alpha-1-phosphate + UTP <=> UDP-N-acetylmuramate + Diphosphate (R11025, EC 2.7.7.99). Catalysed by N-acetyl-alpha-D-muramate 1-phosphate uridylyltransferase: BSPT1_I1916.

C10-C20 isoprenoid biosynthesis, bacteria (module M00364, partly present)
1) Dimethylallyl diphosphate + Isopentenyl diphosphate <=> Geranyl diphosphate. Dimethylallyl diphosphate + Isopentenyl diphosphate <=> Diphosphate + Geranyl diphosphate (R01658, EC 2.5.1.1). Catalysed by farnesyl diphosphate synthase: BSPT1_II1210.
2) Geranyl diphosphate + Isopentenyl diphosphate <=> trans,trans-Farnesyl diphosphate. Geranyl diphosphate + Isopentenyl diphosphate <=> Diphosphate + trans,trans-Farnesyl diphosphate (R02003, EC 2.5.1.10). Catalysed by farnesyl diphosphate synthase: BSPT1_II1210.
3) trans,trans-Farnesyl diphosphate + Isopentenyl diphosphate <=> Geranylgeranyl diphosphate. Reaction R02061. No gene is listed for this step.

Methionine degradation (module M00035, partly present)
1) L-Methionine <=> S-Adenosyl-L-methionine. Orthophosphate + Diphosphate + S-Adenosyl-L-methionine <=> ATP + L-Methionine + H2O (R00177, EC 2.5.1.6). Catalysed by S-adenosylmethionine synthetase: BSPT1_I1973.
2) S-Adenosyl-L-methionine <=> S-Adenosyl-L-homocysteine. Reaction R04858. No gene is listed for this step.
3) S-Adenosyl-L-homocysteine <=> L-Homocysteine. S-Adenosyl-L-homocysteine + H2O <=> Adenosine + L-Homocysteine (R00192, EC 3.13.2.1). Catalysed by adenosylhomocysteinase: ahcY (BSPT1_I1912).
4) L-Serine + L-Homocysteine <=> L-Cystathionine. Reaction R01290. No gene is listed for this step.

Galactose degradation, Leloir pathway, galactose => alpha-D-glucose-1P (module M00632, partly present)
1) D-Galactose <=> alpha-D-Galactose (R10619, EC 5.1.3.3). Catalysed by aldose 1-epimerase: BSPT1_I0862.
2) alpha-D-Galactose <=> alpha-D-Galactose 1-phosphate. Reaction R01092. No gene is listed for this step.
3) alpha-D-Galactose 1-phosphate + UDP-glucose <=> UDP-alpha-D-galactose + D-Glucose 1-phosphate. Reaction R00955. No gene is listed for this step.
4) UDP-alpha-D-galactose <=> UDP-glucose. UDP-glucose <=> UDP-alpha-D-galactose (R00291, EC 5.1.3.2). Catalysed by UDP-glucose 4-epimerase: galE-1 (BSPT1_I0646).

dTDP-6-deoxy-L-Tal biosynthesis, Glc-1P => dTDP-6-deoxy-L-Tal (module M01022, partly present)
1) D-Glucose 1-phosphate <=> dTDP-glucose. Reaction R02328. No gene is listed for this step.
2) dTDP-glucose <=> dTDP-4-oxo-6-deoxy-D-glucose. dTDP-glucose <=> dTDP-4-oxo-6-deoxy-D-glucose + H2O (R06513, EC 4.2.1.46). Catalysed by dTDP-glucose 4,6-dehydratase: BSPT1_II0792.
3) dTDP-4-oxo-6-deoxy-D-glucose <=> dTDP-4-dehydro-beta-L-rhamnose (R06514, EC 5.1.3.13). Catalysed by dTDP-4-dehydrorhamnose 3,5-epimerase: rfbC (BSPT1_II0393).
4) dTDP-4-dehydro-beta-L-rhamnose <=> dTDP-6-deoxy-beta-L-talose. Reaction R10190 or R02776. No gene is listed for this step.

Further reactions
  3-Hydroxypropionyl-CoA <=> Propenoyl-CoA. 3-Hydroxypropionyl-CoA <=> Propenoyl-CoA + H2O (R03045, EC 4.2.1.17). Catalysed by enoyl-CoA hydratase: BSPT1_I2000, BSPT1_II0183, BSPT1_II1040; 3-hydroxyacyl-CoA dehydrogenase / enoyl-CoA hydratase / 3-hydroxybutyryl-CoA epimerase: BSPT1_II0732.
  Catechol <=> 2-Hydroxymuconate semialdehyde. Catechol + Oxygen <=> 2-Hydroxymuconate semialdehyde (R00816, EC 1.13.11.2). Catalysed by catechol 2,3-dioxygenase: BSPT1_I0872.
  4-Methylcatechol <=> 2-Hydroxy-5-methyl-cis,cis-muconic semialdehyde. 4-Methylcatechol + Oxygen <=> 2-Hydroxy-5-methyl-cis,cis-muconic semialdehyde (R05295, EC 1.13.11.2). Catalysed by catechol 2,3-dioxygenase: BSPT1_I0872.
  Pyruvate <=> Oxaloacetate. ATP + Pyruvate + HCO3- <=> ADP + Orthophosphate + Oxaloacetate (R00344, EC 6.4.1.1). Catalysed by pyruvate carboxylase: pyc (BSPT1_II1214).
  (2S)-Ethylmalonyl-CoA <=> (2R)-Ethylmalonyl-CoA (R09979, EC 5.1.99.1). Catalysed by methylmalonyl-CoA/ethylmalonyl-CoA epimerase: Methylmalonyl-CoA epimerase .
  2-Oxoglutarate <=> L-Glutamate. L-Glutamate + NADP+ + H2O <=> 2-Oxoglutarate + Ammonia + NADPH + H+ (R00248, EC 1.4.1.13, 1.4.1.4). Catalysed by glutamate dehydrogenase (NADP+): gdhA (BSPT1_I0225); glutamate synthase (NADPH) large chain: BSPT1_II0021; glutamate synthase (NADPH) small chain: BSPT1_II0022.
  5'-Methylthioadenosine <=> 5-Methylthio-D-ribose. 5'-Methylthioadenosine + H2O <=> Adenine + 5-Methylthio-D-ribose (R01401, EC 3.2.2.9). Catalysed by adenosylhomocysteine nucleosidase: BSPT1_II0317.
  5'-Methylthioadenosine <=> S-Methyl-5-thio-D-ribose 1-phosphate. 5'-Methylthioadenosine + Orthophosphate <=> Adenine + S-Methyl-5-thio-D-ribose 1-phosphate (R01402, EC 2.4.2.28). Catalysed by purine-nucleoside/S-methyl-5'-thioadenosine phosphorylase / adenosine deaminase: BSPT1_I1563.
  Geranylgeranyl diphosphate <=> Prephytoene diphosphate. 2 Geranylgeranyl diphosphate <=> Diphosphate + Prephytoene diphosphate (R02065, EC 2.5.1.32). Catalysed by 15-cis-phytoene synthase: BSPT1_I0825.
  Prephytoene diphosphate <=> 15-cis-Phytoene. Prephytoene diphosphate <=> Diphosphate + 15-cis-Phytoene (R04218, EC 2.5.1.32). Catalysed by 15-cis-phytoene synthase: BSPT1_I0825.
  trans-Anhydromevalonate 5-phosphate <=> Isopentenyl phosphate. trans-Anhydromevalonate 5-phosphate <=> Isopentenyl phosphate + CO2 (R12895, EC 4.1.1.126). Catalysed by flavin prenyltransferase: BSPT1_II0256.
  Phosphoenolpyruvate <=> Pyruvate. ATP + Pyruvate <=> ADP + Phosphoenolpyruvate (R00200, EC 2.7.1.40). Catalysed by pyruvate kinase: pyk (BSPT1_II1184).
  (5S,6S)-6-Amino-5-hydroxycyclohexa-1,3-diene-1-carboxylate <=> (1R,6S)-6-Amino-5-oxocyclohex-2-ene-1-carboxylate (R09707, EC 5.3.3.17). Catalysed by trans-2,3-dihydro-3-hydroxyanthranilate isomerase: BSPT1_I1406.
  5-Oxopentanoate <=> Glutarate. 5-Oxopentanoate + NAD+ + H2O <=> Glutarate + NADH + H+ (R02401, EC 1.2.1.20). Catalysed by succinate-semialdehyde dehydrogenase / glutarate-semialdehyde dehydrogenase: BSPT1_II0352, BSPT1_II1028, gabD.
  (S)-2-Hydroxyglutarate <=> 2-Oxoglutarate. (S)-2-Hydroxyglutarate + Quinone <=> 2-Oxoglutarate + Hydroquinone (R12217, EC 1.1.5.13). Catalysed by (S)-2-hydroxyglutarate dehydrogenase: BSPT1_II0957.
  Glutarate <=> Glutaryl-CoA. Glutarate + Succinyl-CoA <=> Glutaryl-CoA + Succinate (R13035, EC 2.8.3.-). Catalysed by glutaryl-CoA transferase: BSPT1_I0624, BSPT1_II0187.
  Glutaryl-CoA <=> Crotonoyl-CoA. Glutaryl-CoA + Electron-transferring flavoprotein <=> Crotonoyl-CoA + Reduced electron-transferring flavoprotein + CO2 (R02488, EC 1.3.8.6). Catalysed by glutaryl-CoA dehydrogenase: BSPT1_I0623.
  Chorismate <=> Isochorismate (R01717, EC 5.4.4.2). Catalysed by isochorismate synthase: BSPT1_II1409.
  D-Lysine <=> 6-Amino-2-oxohexanoate (R13034). Catalysed by D-lysine oxidase: BSPT1_II0581.
  Delta1-Piperideine-2-carboxylate <=> L-Pipecolate. L-Pipecolate + NADP+ <=> Delta1-Piperideine-2-carboxylate + NADPH + H+ (R02203, EC 1.5.1.21). Catalysed by delta1-piperideine-2-carboxylate reductase: BSPT1_II0205.
  L-Pipecolate <=> (S)-2,3,4,5-Tetrahydropyridine-2-carboxylate. (S)-2,3,4,5-Tetrahydropyridine-2-carboxylate <=> L-Pipecolate (R08414). Catalysed by L-pipecolate oxidase: BSPT1_II0848.
  L-2-Aminoadipate 6-semialdehyde <=> L-2-Aminoadipate (R13037). Catalysed by L-aminoadipate-semialdehyde dehydrogenase: BSPT1_II0851.
  2-Oxoadipate <=> (R)-2-Hydroxyglutarate. 2-Oxoadipate + Oxygen <=> (R)-2-Hydroxyglutarate + CO2 (R13011, EC 1.13.11.93). Catalysed by 2-oxoadipate dioxygenase/decarboxylase: BSPT1_II0850.
  Hydroxypyruvate <=> D-Glycerate. D-Glycerate + NAD+ <=> Hydroxypyruvate + NADH + H+ (R01388, EC 1.1.1.26, 1.1.1.81). Catalysed by glyoxylate reductase: BSPT1_I1992; glyoxylate/hydroxypyruvate reductase: BSPT1_I2007.
  D-Glycerate <=> 2-Phospho-D-glycerate. D-Glycerate + ATP <=> 2-Phospho-D-glycerate + ADP (R08572, EC 2.7.1.165). Catalysed by glycerate 2-kinase: ttuD (BSPT1_I1355).
  2-Phosphoglycolate <=> Glycolate. 2-Phosphoglycolate + H2O <=> Glycolate + Orthophosphate (R01334, EC 3.1.3.18). Catalysed by phosphoglycolate phosphatase: BSPT1_I0308, BSPT1_I0707, BSPT1_I0713.
  Glycolate + Oxygen <=> Glyoxylate + Hydrogen peroxide (R00475, EC 1.1.3.15). Catalysed by glycolate dehydrogenase FAD-linked subunit: BSPT1_II0141; glycolate dehydrogenase FAD-binding subunit: BSPT1_II0142; glycolate dehydrogenase iron-sulfur subunit: BSPT1_II0143.
  Hydroxypyruvate <=> D-Glycerate. D-Glycerate + NADP+ <=> Hydroxypyruvate + NADPH + H+ (R01392, EC 1.1.1.79, 1.1.1.81). Catalysed by glyoxylate/hydroxypyruvate reductase: BSPT1_I2007.
  D-Ribulose 1-phosphate <=> Glycerone phosphate. D-Ribulose 1-phosphate <=> Glycerone phosphate + Glycolaldehyde (R12696, EC 4.1.2.17). Catalysed by L-fuculose-phosphate aldolase: BSPT1_II1067.
  1-Deoxy-D-xylulose 5-phosphate + Iminoglycine + Thiocarboxy-[sulfur-carrier protein] <=> 2-[(2R,5Z)-2-Carboxy-4-methylthiazol-5(2H)-ylidene]ethyl phosphate. 1-Deoxy-D-xylulose 5-phosphate + Iminoglycine + Thiocarboxy-[sulfur-carrier protein] <=> 2-[(2R,5Z)-2-Carboxy-4-methylthiazol-5(2H)-ylidene]ethyl phosphate + Sulfur-carrier protein + 2 H2O (R10247, EC 2.8.1.10). Catalysed by thiazole synthase: thiG (BSPT1_I0212).
  4-Amino-5-hydroxymethyl-2-methylpyrimidine diphosphate + 2-(2-Carboxy-4-methylthiazol-5-yl)ethyl phosphate <=> Thiamin monophosphate. 4-Amino-5-hydroxymethyl-2-methylpyrimidine diphosphate + 2-(2-Carboxy-4-methylthiazol-5-yl)ethyl phosphate <=> Thiamin monophosphate + Diphosphate + CO2 (R10712, EC 2.5.1.3). Catalysed by thiamine-phosphate pyrophosphorylase: BSPT1_I0211, BSPT1_II1143.
  Demethylmenaquinol <=> Menaquinol. Demethylmenaquinol + S-Adenosyl-L-methionine <=> Menaquinol + S-Adenosyl-L-homocysteine (R09736, EC 2.1.1.163). Catalysed by demethylmenaquinone methyltransferase / 2-methoxy-6-polyprenyl-1,4-benzoquinol methylase: BSPT1_II1018.
  2-Polyprenyl-6-methoxyphenol <=> 2-Methoxy-6-all-trans-polyprenyl-1,4-benzoquinol. 2-Polyprenyl-6-methoxyphenol + Oxygen <=> 2-Methoxy-6-all-trans-polyprenyl-1,4-benzoquinol + H2O (R12658, EC 1.14.13.-). Catalysed by 2-octaprenyl-6-methoxyphenol hydroxylase: BSPT1_I1716, ubiH (BSPT1_II0526).
  D-Xylulose <=> D-Xylulose 5-phosphate. ATP + D-Xylulose <=> ADP + D-Xylulose 5-phosphate (R01639, EC 2.7.1.17). Catalysed by xylulokinase: xylB (BSPT1_I1171).
  trans-Cinnamate <=> cis-3-(3-Carboxyethenyl)-3,5-cyclohexadiene-1,2-diol. trans-Cinnamate + Oxygen + NADH + H+ <=> cis-3-(3-Carboxyethenyl)-3,5-cyclohexadiene-1,2-diol + NAD+ (R06783, EC 1.14.12.19). Catalysed by 3-phenylpropionate/trans-cinnamate dioxygenase ferredoxin reductase component: BSPT1_II0668.
  5-Carboxy-2-pentenoyl-CoA <=> (3S)-3-Hydroxyadipyl-CoA. 5-Carboxy-2-pentenoyl-CoA + H2O <=> (3S)-3-Hydroxyadipyl-CoA (R06942, EC 4.2.1.17). Catalysed by enoyl-CoA hydratase: BSPT1_I2000, BSPT1_II0183, BSPT1_II1040; 3-hydroxyacyl-CoA dehydrogenase / enoyl-CoA hydratase / 3-hydroxybutyryl-CoA epimerase: BSPT1_II0732.
  (3S)-3-Hydroxyadipyl-CoA <=> 3-Oxoadipyl-CoA. (3S)-3-Hydroxyadipyl-CoA + NAD+ <=> 3-Oxoadipyl-CoA + NADH + H+ (R06941, EC 1.1.1.157, 1.1.1.35). Catalysed by 3-hydroxybutyryl-CoA dehydrogenase: hbd (BSPT1_I1786), BSPT1_II0184, BSPT1_II1039; 3-hydroxyacyl-CoA dehydrogenase / enoyl-CoA hydratase / 3-hydroxybutyryl-CoA epimerase: BSPT1_II0732.
  Coproporphyrin III <=> Fe-coproporphyrin III. Fe-coproporphyrin III + 2 H+ <=> Coproporphyrin III + Fe2+ (R11329, EC 4.99.1.9). Catalysed by protoporphyrin/coproporphyrin ferrochelatase: BSPT1_II0044.
  Nicotinate D-ribonucleotide <=> Deamino-NAD+. ATP + Nicotinate D-ribonucleotide <=> Diphosphate + Deamino-NAD+ (R03005, EC 2.7.7.18). Catalysed by nicotinate-nucleotide adenylyltransferase: BSPT1_II1275.
  Deamino-NAD+ <=> NAD+. ATP + Deamino-NAD+ + Ammonia <=> AMP + Diphosphate + NAD+ (R00189, EC 6.3.1.5). Catalysed by NAD+ synthase: nadE (BSPT1_I0700).
  Glycine <=> Iminoglycine. Glycine + Oxygen <=> Iminoglycine + Hydrogen peroxide (R07463, EC 1.4.3.19). Catalysed by glycine oxidase: BSPT1_I0214.
  (2S,3R)-3-Hydroxybutane-1,2,3-tricarboxylate <=> Succinate. (2S,3R)-3-Hydroxybutane-1,2,3-tricarboxylate <=> Pyruvate + Succinate (R00409, EC 4.1.3.30). Catalysed by isocitrate/methylisocitrate lyase: aceA.
  Oxaloacetate <=> L-Aspartate. L-Aspartate + 2-Oxoglutarate <=> Oxaloacetate + L-Glutamate (R00355, EC 2.6.1.1). Catalysed by aspartate aminotransferase: BSPT1_I1528.
  Glycine <=> 5-Aminolevulinate. Succinyl-CoA + Glycine <=> 5-Aminolevulinate + CoA + CO2 (R00830, EC 2.3.1.37). Catalysed by 5-aminolevulinate synthase: hemA (BSPT1_I0341).
  Sirohydrochlorin <=> Siroheme. Siroheme + 2 H+ <=> Fe2+ + Sirohydrochlorin (R02864, EC 4.99.1.4). Catalysed by uroporphyrin-III C-methyltransferase / precorrin-2 dehydrogenase / sirohydrochlorin ferrochelatase: cysG.
  Anthraniloyl-CoA <=> 2-Methylquinolin-4-ol. Anthraniloyl-CoA + 2 Malonyl-CoA <=> 2-Methylquinolin-4-ol + 3 CO2 + 3 CoA (R12049, EC 2.3.1.-). Catalysed by acyl carrier protein: BSPT1_I1257.
  Indoleglycerol phosphate <=> Indole. Indoleglycerol phosphate <=> Indole + D-Glyceraldehyde 3-phosphate (R02340, EC 4.2.1.20). Catalysed by tryptophan synthase alpha chain: trpA; tryptophan synthase beta chain: BSPT1_I1924.
  Acetate <=> Acetyl-CoA. ATP + Acetate + CoA <=> AMP + Diphosphate + Acetyl-CoA (R00235, EC 6.2.1.1). Catalysed by acetyl-CoA synthetase: BSPT1_II0407, acsA (BSPT1_II1241).
  5,10-Methylenetetrahydrofolate <=> 5-Methyltetrahydrofolate. 5-Methyltetrahydrofolate + NAD+ <=> 5,10-Methylenetetrahydrofolate + NADH + H+ (R07168, EC 1.5.1.54). Catalysed by methylenetetrahydrofolate reductase (NADH): metF (BSPT1_I1483).
  Thiamin monophosphate <=> Thiamine. Thiamin monophosphate + H2O <=> Thiamine + Orthophosphate (R02135, EC 3.1.3.1). Catalysed by alkaline phosphatase: BSPT1_I0508.
  Thiamine <=> Thiamin diphosphate. ATP + Thiamine <=> AMP + Thiamin diphosphate (R00619, EC 2.7.6.2). Catalysed by thiamine pyrophosphokinase: BSPT1_II1191.
  2-trans,6-trans-Farnesal <=> Farnesoic acid. 2-trans,6-trans-Farnesal + NAD+ + H2O <=> Farnesoic acid + NADH + H+ (R08146, EC 1.2.1.3). Catalysed by aldehyde dehydrogenase (NAD+): BSPT1_II0610, BSPT1_II0967.
  5-Hydroxyisourate <=> 5-Hydroxy-2-oxo-4-ureido-2,5-dihydro-1H-imidazole-5-carboxylate. 5-Hydroxyisourate + H2O <=> 5-Hydroxy-2-oxo-4-ureido-2,5-dihydro-1H-imidazole-5-carboxylate (R06601, EC 3.5.2.17). Catalysed by 5-hydroxyisourate hydrolase: pucM (BSPT1_I1208).
  (S)-Allantoin <=> Allantoate. (S)-Allantoin + H2O <=> Allantoate (R02425, EC 3.5.2.5). Catalysed by allantoinase: BSPT1_I1364.
  L-Threonine <=> 2-Oxobutanoate. L-Threonine <=> 2-Oxobutanoate + Ammonia (R00996, EC 4.3.1.19). Catalysed by threonine dehydratase: BSPT1_I0661.
  S-Adenosyl-L-homocysteine <=> S-Ribosyl-L-homocysteine. S-Adenosyl-L-homocysteine + H2O <=> S-Ribosyl-L-homocysteine + Adenine (R00194, EC 3.2.2.9). Catalysed by adenosylhomocysteine nucleosidase: BSPT1_II0317.
  7,8-Dihydroneopterin 3'-triphosphate <=> 6-Pyruvoyltetrahydropterin. 7,8-Dihydroneopterin 3'-triphosphate <=> 6-Pyruvoyltetrahydropterin + Triphosphate (R04286, EC 4.2.3.12). Catalysed by 6-pyruvoyltetrahydropterin/6-carboxytetrahydropterin synthase: BSPT1_I1790.
  N-Acetyl-D-mannosamine <=> N-Acetyl-D-mannosamine 6-phosphate. ATP + N-Acetyl-D-mannosamine <=> ADP + N-Acetyl-D-mannosamine 6-phosphate (R02705, EC 2.7.1.60). Catalysed by N-acetylmannosamine-6-phosphate 2-epimerase / N-acetylmannosamine kinase: BSPT1_II0364.
  Ammonia <=> L-Glutamine. ATP + L-Glutamate + Ammonia <=> ADP + Orthophosphate + L-Glutamine (R00253, EC 6.3.1.2). Catalysed by glutamine synthetase: glnA (BSPT1_I0711), BSPT1_II0671, BSPT1_II0704.
  (2R)-3-Sulfolactate <=> 3-Sulfopyruvate. (2R)-3-Sulfolactate + NAD+ <=> 3-Sulfopyruvate + NADH + H+ (R07136, EC 1.1.1.37). Catalysed by malate dehydrogenase: mdh.
  L-Tyrosine <=> 3-(4-Hydroxyphenyl)pyruvate. L-Tyrosine + 2-Oxoglutarate <=> 3-(4-Hydroxyphenyl)pyruvate + L-Glutamate (R00734, EC 2.6.1.1, 2.6.1.9). Catalysed by aspartate aminotransferase: BSPT1_I1528; histidinol-phosphate aminotransferase: hisC.
  Propanoyl-CoA <=> Propenoyl-CoA. Electron-transferring flavoprotein + Propanoyl-CoA <=> Reduced electron-transferring flavoprotein + Propenoyl-CoA (R04432, EC 1.3.8.1). Catalysed by butyryl-CoA dehydrogenase: BSPT1_II0404.
  3-Oxopropanoate <=> Acetyl-CoA. 3-Oxopropanoate + CoA + NAD+ <=> Acetyl-CoA + CO2 + NADH + H+ (R00705, EC 1.2.1.18, 1.2.1.27). Catalysed by malonate-semialdehyde dehydrogenase (acetylating) / methylmalonate-semialdehyde dehydrogenase: BSPT1_II1263.
  3-Oxopropanoate <=> Acetyl-CoA. 3-Oxopropanoate + CoA + NADP+ <=> Acetyl-CoA + CO2 + NADPH + H+ (R00706, EC 1.2.1.18). Catalysed by malonate-semialdehyde dehydrogenase (acetylating) / methylmalonate-semialdehyde dehydrogenase: BSPT1_II1263.
  2-Hydroxy-5-carboxymethylmuconate semialdehyde <=> 5-Carboxymethyl-2-hydroxymuconate. 2-Hydroxy-5-carboxymethylmuconate semialdehyde + NAD+ + H2O <=> 5-Carboxymethyl-2-hydroxymuconate + NADH + H+ (R04418, EC 1.2.1.60). Catalysed by 5-carboxymethyl-2-hydroxymuconic-semialdehyde dehydrogenase: BSPT1_II1348.
  5-Carboxymethyl-2-hydroxymuconate <=> 5-Carboxy-2-oxohept-3-enedioate (R04379, EC 5.3.3.10). Catalysed by 5-carboxymethyl-2-hydroxymuconate isomerase: BSPT1_II1349.
  D-Galacturonate <=> D-Tagaturonate (R01983, EC 5.3.1.12). Catalysed by glucuronate isomerase: BSPT1_II0754.
  Acetoacetate <=> (R)-3-Hydroxybutanoate. (R)-3-Hydroxybutanoate + NAD+ <=> Acetoacetate + NADH + H+ (R01361, EC 1.1.1.30). Catalysed by 3-hydroxybutyrate dehydrogenase: BSPT1_II1212.
